# Propanoate metabolism - Flavobacterium sp. WV_118_3
KEGG pathway flr00640
Organism: Flavobacterium sp. WV_118_3 (Prokaryotes > Bacteria > Bacteroidota > Flavobacterium)
The steps and any description are KEGG's general ones. This genome's genes are matched to them by orthology.
Only part of this genome's gene assignments is listed here.
Class: Metabolism > Carbohydrate metabolism

## Reactions
* (S)-Methylmalonyl-CoA <=> (R)-Methylmalonyl-CoA. (R)-Methylmalonyl-CoA <=> (S)-Methylmalonyl-CoA (R02765, EC 5.1.99.1). Catalysed by methylmalonyl-CoA/ethylmalonyl-CoA epimerase: mce (ABFU83_14150).
* Propanoyl-CoA <=> Propionyladenylate. Propionyladenylate + CoA <=> AMP + Propanoyl-CoA (R00926, EC 6.2.1.1, 6.2.1.17). Catalysed by acetyl-CoA synthetase: acs (ABFU83_06430); propionyl-CoA synthetase: ABFU83_06435.
* Propionyladenylate <=> Propanoate. ATP + Propanoate <=> Diphosphate + Propionyladenylate (R01354, EC 6.2.1.1, 6.2.1.17). Catalysed by acetyl-CoA synthetase: acs; propionyl-CoA synthetase: ABFU83_06435.
* Enzyme N6-(dihydrolipoyl)lysine => Enzyme N6-(lipoyl)lysine. Enzyme N6-(dihydrolipoyl)lysine + NAD+ <=> Enzyme N6-(lipoyl)lysine + NADH + H+ (R07618, EC 1.8.1.4). Catalysed by dihydrolipoyl dehydrogenase: lpdA (ABFU83_05745), lpdA (ABFU83_08360).
* Acetyl-CoA => Malonyl-CoA. ATP + Acetyl-CoA + HCO3- <=> ADP + Orthophosphate + Malonyl-CoA (R00742, EC 6.4.1.2). Catalysed by acetyl-CoA carboxylase, biotin carboxylase subunit: accC (ABFU83_14035); acetyl-CoA carboxylase carboxyl transferase subunit alpha: ABFU83_02860; acetyl-CoA carboxylase carboxyl transferase subunit beta: accD (ABFU83_00050); acetyl-CoA carboxylase biotin carboxyl carrier protein: accB (ABFU83_14040).
* Succinate <=> Succinyl-CoA. ATP + Succinate + CoA <=> ADP + Orthophosphate + Succinyl-CoA (R00405, EC 6.2.1.5). Catalysed by succinyl-CoA synthetase alpha subunit: sucD (ABFU83_06665); succinyl-CoA synthetase beta subunit: sucC (ABFU83_08240).
